One subsystem of EctoFastaAA_SEED_model (natJimenez/eukaryo_methods), a genome-scale metabolic model of an organism or community that the file does not name: 4 reactions and 3 genes.
The model file names no subsystems; reactions are grouped by the subsystem or pathway that their identifiers have in BiGG, VMH, KEGG or MetaCyc, so a group may be only a fragment of its pathway.

1. Malonyl-CoA:4-Coumaroyl-CoA malonyltransferase(cyclizing), EC 2.3.1.74
   3 H+ + 3 Malonyl-CoA + 4-Coumaroyl-CoA → 4 CoA + 3 CO2 + Isosalipurpol  (cytosol_0)
   Genes: CBJ32470.1 or CBJ28635.1

2. Malonyl-CoA:4-Coumaroyl-CoA malonyltransferase(cyclizing), EC 2.3.1.74
   3 H+ + 3 Malonyl-CoA + 4-Coumaroyl-CoA → 4 CoA + 3 CO2 + Isosalipurpol  (nucleus_0)
   Genes: CBJ28635.1 or CBJ32470.1

3. Malonyl-CoA:4-Coumaroyl-CoA malonyltransferase(cyclizing), EC 2.3.1.74
   3 H+ + 3 Malonyl-CoA + 4-Coumaroyl-CoA → 4 CoA + 3 CO2 + Isosalipurpol  (endoplasmic_Reticulum_0)
   Genes: CBJ28635.1 or CBJ32470.1

4. flavonoid,NADPH:oxygen oxidoreductase (3'-hydroxylating), EC 1.14.13.21, 1.14.13.88
   NADPH + O2 + H+ + Naringenin → H2O + NADP + Eriodictyol  (endoplasmic_Reticulum_0)
   Genes: CBJ29162.1

Genes: CBJ32470.1, CBJ28635.1, CBJ29162.1

Subsystem: Flavonoid biosynthesis